Pyrimidine metabolism in Brevundimonas subvibrioides ATCC 15264
Subsystem of KBase model GCF_000144605.1, a genome-scale metabolic model of Brevundimonas subvibrioides ATCC 15264. It holds 33 reactions and 29 genes.
The model file names no subsystems; reactions are grouped by the subsystem or pathway that their identifiers have in BiGG, VMH, KEGG or MetaCyc, so a group may be only a fragment of its pathway.

1. ATP:CMP phosphotransferase (rxn00364_c0), EC 2.7.4.14, 2.7.4.25
   ATP + CMP + H+ <=> ADP + CDP  (cytosol)
   Genes: BRESU_RS03920

2. 2'-Deoxycytidine diphosphate:oxidized-thioredoxin 2'-oxidoreductase (rxn06076_c0), EC 1.17.4.1
   CDP + trdrd => H2O + dCDP + trdox  (cytosol)
   Genes: BRESU_RS00615 or BRESU_RS00915

3. ATP:dCDP phosphotransferase (rxn01673_c0), EC 2.7.4.6
   ATP + dCDP <=> ADP + dCTP  (cytosol)
   Genes: BRESU_RS11020

4. dCTP aminohydrolase (rxn01672_c0), EC 3.5.4.13
   H2O + H+ + dCTP => NH3 + dUTP  (cytosol)
   Genes: BRESU_RS03130

5. ATP:dUDP phosphotransferase (rxn01678_c0), EC 2.7.4.6
   ATP + dUDP <=> ADP + dUTP  (cytosol)
   Genes: BRESU_RS11020

6. dUTP nucleotidohydrolase (rxn01519_c0), EC 3.6.1.19, 3.6.1.23
   H2O + dUTP => PPi + 2 H+ + dUMP  (cytosol)
   Genes: BRESU_RS01130

7. 2'-Deoxyuridine 5'-monophosphate phosphohydrolase (rxn01521_c0), EC 3.1.3.5
   H2O + dUMP => Phosphate + Deoxyuridine  (cytosol)
   Genes: BRESU_RS13065

8. 5,10-Methylenetetrahydrofolate:dUMP C-methyltransferase (rxn01520_c0), EC 2.1.1.45
   5-10-Methylenetetrahydrofolate + dUMP => dTMP + Dihydrofolate  (cytosol)
   Genes: BRESU_RS12330

9. ATP:dTMP phosphotransferase (rxn01513_c0), EC 2.7.4.12, 2.7.4.13, 2.7.4.9
   ATP + H+ + dTMP <=> ADP + dTDP  (cytosol)
   Genes: BRESU_RS09900

10. ATP:dTDP phosphotransferase (rxn01512_c0), EC 2.7.4.6
   ATP + dTDP <=> ADP + TTP  (cytosol)
   Genes: BRESU_RS11020

11. ATP:dCMP phosphotransferase (rxn01219_c0), EC 2.7.4.14, 2.7.4.25
   ATP + H+ + dCMP <=> ADP + dCDP  (cytosol)
   Genes: BRESU_RS03920

12. NADPH:oxidized-thioredoxin oxidoreductase (rxn05289_c0), EC 1.6.4.5, 1.8.1.9
   NADPH + H+ + trdox <=> NADP + trdrd  (cytosol)
   Genes: BRESU_RS04870 and BRESU_RS05645

13. 2'-Deoxyuridine 5'-diphosphate:oxidized-thioredoxin 2'-oxidoreductase (rxn06075_c0), EC 1.17.4.1
   UDP + trdrd => H2O + dUDP + trdox  (cytosol)
   Genes: BRESU_RS00615 or BRESU_RS00915

14. ATP:CDP phosphotransferase (rxn00409_c0), EC 2.7.4.6
   ATP + CDP <=> ADP + CTP  (cytosol)
   Genes: BRESU_RS11020

15. UTP:ammonia ligase(ADP-forming) (rxn00410_c0), EC 6.3.4.2
   ATP + NH3 + UTP <=> ADP + Phosphate + CTP + 2 H+  (cytosol)
   Genes: BRESU_RS10595

16. CTP aminohydrolase (rxn00407_c0), EC 3.5.4.13
   H2O + CTP + H+ => NH3 + UTP  (cytosol)
   Genes: BRESU_RS03130

17. UTP:L-glutamine amido-ligase (ADP-forming) (rxn00412_c0), EC 6.3.4.2
   H2O + ATP + L-Glutamine + UTP => ADP + Phosphate + L-Glutamate + CTP + 2 H+  (cytosol)
   Genes: BRESU_RS10595

18. UTP:cytidine 5'-phosphotransferase (rxn00368_c0), EC 2.7.1.48
   UTP + Cytidine <=> UDP + CMP + H+  (cytosol)
   Genes: BRESU_RS11575

19. ATP:UDP phosphotransferase (rxn00117_c0), EC 2.7.4.6
   ATP + UDP <=> ADP + UTP  (cytosol)
   Genes: BRESU_RS11020

20. Orotidine-5'-phosphate:diphosphate phospho-alpha-D-ribosyl-transferase (rxn01362_c0), EC 2.4.2.10
   PRPP + Orotate => PPi + H+ + Orotidylic acid  (cytosol)
   Genes: BRESU_RS09750

21. orotidine-5'-phosphate carboxy-lyase (UMP-forming) (rxn00710_c0), EC 4.1.1.23
   H+ + Orotidylic acid => CO2 + UMP  (cytosol)
   Genes: BRESU_RS02545

22. GTP:uridine 5'-phosphotransferase (rxn00713_c0), EC 2.7.1.48
   GTP + Uridine <=> GDP + H+ + UMP  (cytosol)
   Genes: BRESU_RS11575

23. ATP:uridine 5'-phosphotransferase (rxn00709_c0), EC 2.7.1.48
   ATP + Uridine <=> ADP + H+ + UMP  (cytosol)
   Genes: BRESU_RS11575

24. ITP:uridine 5'-phosphotransferase (rxn00715_c0), EC 2.7.1.48
   ITP + Uridine <=> H+ + IDP + UMP  (cytosol)
   Genes: BRESU_RS11575

25. ITP:cytidine 5'-phosphotransferase (rxn00707_c0), EC 2.7.1.48
   ITP + Cytidine <=> CMP + H+ + IDP  (cytosol)
   Genes: BRESU_RS03920

26. ATP:UMP phosphotransferase (rxn00119_c0), EC 2.7.4.14, 2.7.4.22, 2.7.4.4
   ATP + H+ + UMP => ADP + UDP  (cytosol)

27. (S)-Dihydroorotate amidohydrolase (rxn01465_c0), EC 3.5.2.3
   H2O + S-Dihydroorotate <=> H+ + N-Carbamoyl-L-aspartate  (cytosol)
   Genes: BRESU_RS15130 and BRESU_RS09085

28. GTP:cytidine 5'-phosphotransferase (rxn00369_c0), EC 2.7.1.-, 2.7.1.48
   GTP + Cytidine <=> GDP + CMP + H+  (cytosol)
   Genes: BRESU_RS11575

29. uracil hydro-lyase (adding D-ribose 5-phosphate;pseudouridine-5'-phosphate-forming) (rxn00776_c0), EC 3.2.-.-, 4.2.1.70
   Uracil + ribose-5-phosphate => H2O + Pseudouridine 5'-phosphate  (cytosol)
   Genes: (BRESU_RS01085 and BRESU_RS07250 and BRESU_RS16045) or (BRESU_RS07630 and BRESU_RS11850 and BRESU_RS16095 and BRESU_RS06325 and BRESU_RS07660)

30. P1,P4-bis(5'-uridyl)-tetraphosphate uridylohydrolase (rxn00714_c0), EC 3.6.1.17
   H2O + UppppU => UTP + H+ + UMP  (cytosol)
   Genes: BRESU_RS07395

31. hydrogen-carbonate:L-glutamine amido-ligase (ADP-forming, carbamate-phosphorylating) (rxn00414_c0), EC 6.3.5.5
   H2O + 2 ATP + L-Glutamine + H2CO3 => 2 ADP + Phosphate + L-Glutamate + 2 H+ + Carbamoylphosphate  (cytosol)
   Genes: BRESU_RS05005 and BRESU_RS04970

32. Carbamoyl-phosphate:L-aspartate carbamoyltransferase (rxn01018_c0), EC 2.1.3.2
   L-Aspartate + Carbamoylphosphate => Phosphate + H+ + N-Carbamoyl-L-aspartate  (cytosol)
   Genes: BRESU_RS09090

33. ATP:cytidine 5'-phosphotransferase (rxn00365_c0), EC 2.7.1.-, 2.7.1.213, 2.7.1.48
   ATP + Cytidine <=> ADP + CMP + H+  (cytosol)
   Genes: BRESU_RS11575